Plant polysaccharide degradation in Eubacterium rectale M104 1
Subsystem of AGORA2 Eubacterium rectale M104 1, a genome-scale metabolic model of Eubacterium rectale M104 1, version 2.01. It holds 8 reactions and 6 genes.

- Arabinotriose + 2 H2O => 3 L-arabinose in the extracellular space. arabinotriose arabinosidase (EC 3.2.1.55), encoded by 657317.3.peg.1382.
- 29 H2O + Chicory inulin => 29 D-Fructose + D-glucose in the cytosol. Inulin degradation by beta-2->1-fructanase, no gene assigned.
- H2O + Stachyose <=> D-Galactose + Raffinose in the cytosol. a-galactosidase (stachyose) (EC 3.2.1.22), encoded by 657317.3.peg.3185.
- H2O + Raffinose => D-Galactose + Sucrose in the cytosol. Raffinose galactohydrolase (EC 3.2.1.22), encoded by 657317.3.peg.3185.
- H2O + Sucrose => D-Fructose + D-glucose in the cytosol. sucrose hydrolyzing enzyme (EC 3.2.1.26), encoded by 657317.3.peg.2860.
- H2O + Raffinose => D-Fructose + Melibiose in the cytosol. raffinose hydrolyzing enzyme (EC 3.2.1.26), encoded by 657317.3.peg.1036 or 657317.3.peg.1109 or 657317.3.peg.2562.
- H2O + Melibiose => D-Galactose + D-glucose in the cytosol. a-galactosidase (melibiose) (EC 3.2.1.22), encoded by 657317.3.peg.3185.
- 4 H2O + Xylooligosaccharide, xylotetraose => 4 aldehydo-D-xylose in the cytosol. Xylotetraose degradation, no gene assigned.